One subsystem of m9-EX_glcn_e:7.44Context_Model (extrevaro/e-merlin), a genome-scale metabolic model of Pseudomonas putida KT2440: 86 reactions and 43 genes.
The model file names no subsystems; reactions are grouped by the subsystem or pathway that their identifiers have in BiGG, VMH, KEGG or MetaCyc, so a group may be only a fragment of its pathway.

1. Fatty-acid-CoA ligase (decanoate transport via vectoral Co-A coupling)
   ATP C10H12N5O13P3 [cytosol] + CoA [cytosol] + Decanoate (n-C10:0) [periplasm] + H+ [periplasm] → AMP C10H12N5O7P [cytosol] + Decanoyl-CoA (n-C10:0CoA) [cytosol] + H+ [cytosol] + Diphosphate [cytosol]
   Genes: PP_2213 or PP_4549 or PP_4550

2. Fatty-acid-CoA ligase (dodecanoate transport via vectoral Co-A coupling)
   ATP C10H12N5O13P3 [cytosol] + CoA [cytosol] + Dodecanoate (n-C12:0) [periplasm] + H+ [periplasm] → AMP C10H12N5O7P [cytosol] + Dodecanoyl-CoA (n-C12:0CoA) [cytosol] + H+ [cytosol] + Diphosphate [cytosol]
   Genes: PP_2213 or PP_4549 or PP_4550

3. Fatty-acid-CoA ligase (tetradecanoate transport via vectoral Co-A coupling)
   ATP C10H12N5O13P3 [cytosol] + CoA [cytosol] + H+ [periplasm] + Tetradecanoate (n-C14:0) [periplasm] → AMP C10H12N5O7P [cytosol] + H+ [cytosol] + Diphosphate [cytosol] + Tetradecanoyl-CoA (n-C14:0CoA) [cytosol]
   Genes: PP_2213 or PP_4549 or PP_4550

4. Fatty-acid-CoA ligase (tetradecenoate transport via vectoral Co-A coupling)
   ATP C10H12N5O13P3 [cytosol] + CoA [cytosol] + H+ [periplasm] + Tetradecenoate (n-C14:1) [periplasm] → AMP C10H12N5O7P [cytosol] + H+ [cytosol] + Diphosphate [cytosol] + Tetradecenoyl-CoA (n-C14:1CoA) [cytosol]
   Genes: PP_2213 or PP_4549 or PP_4550

5. Fatty-acid-CoA ligase (hexadecanoate transport via vectoral Co-A coupling)
   ATP C10H12N5O13P3 [cytosol] + CoA [cytosol] + H+ [periplasm] + Hexadecanoate (n-C16:0) [periplasm] → AMP C10H12N5O7P [cytosol] + H+ [cytosol] + Palmitoyl-CoA (n-C16:0CoA) [cytosol] + Diphosphate [cytosol]
   Genes: PP_2213 or PP_4549 or PP_4550

6. Fatty-acid-CoA thioesterase (hexadecanoate), EC 3.1.2.2, 3.1.2.22
   H2O + Palmitoyl-CoA (n-C16:0CoA) → CoA + H+ + Hexadecanoate (n-C16:0)  (cytosol)
   Genes: PP_0418 or PP_4762

7. Fatty-acid-CoA ligase (hexadecenoate transport via vectoral Co-A coupling)
   ATP C10H12N5O13P3 [cytosol] + CoA [cytosol] + H+ [periplasm] + Hexadecenoate (n-C16:1) [periplasm] → AMP C10H12N5O7P [cytosol] + H+ [cytosol] + Hexadecenoyl-CoA (n-C16:1CoA) [cytosol] + Diphosphate [cytosol]
   Genes: PP_2213 or PP_4549 or PP_4550

8. Fatty-acid-CoA ligase (octadecanoate transport via vectoral Co-A coupling)
   ATP C10H12N5O13P3 [cytosol] + CoA [cytosol] + H+ [periplasm] + Octadecanoate (n-C18:0) [periplasm] → AMP C10H12N5O7P [cytosol] + H+ [cytosol] + Diphosphate [cytosol] + Stearoyl-CoA (n-C18:0CoA) [cytosol]
   Genes: PP_2213 or PP_4549 or PP_4550

9. Fatty-acid-CoA ligase (octadecenoate transport via vectoral Co-A coupling)
   ATP C10H12N5O13P3 [cytosol] + CoA [cytosol] + H+ [periplasm] + Octadecenoate (n-C18:1) [periplasm] → AMP C10H12N5O7P [cytosol] + H+ [cytosol] + Octadecenoyl-CoA (n-C18:1CoA) [cytosol] + Diphosphate [cytosol]
   Genes: PP_2213 or PP_4549 or PP_4550

10. Fatty-acid-CoA ligase (hexanoate transport via vectoral Co-A coupling)
   ATP C10H12N5O13P3 [cytosol] + CoA [cytosol] + H+ [periplasm] + Hexanoate (n-C6:0) [periplasm] → AMP C10H12N5O7P [cytosol] + H+ [cytosol] + Hexanoyl-CoA (n-C6:0CoA) [cytosol] + Diphosphate [cytosol]
   Genes: PP_2213 or PP_4549 or PP_4550

11. Fatty-acid-CoA ligase (octanoate transport via vectoral Co-A coupling)
   ATP C10H12N5O13P3 [cytosol] + CoA [cytosol] + H+ [periplasm] + Octanoate (n-C8:0) [periplasm] → AMP C10H12N5O7P [cytosol] + H+ [cytosol] + Octanoyl-CoA (n-C8:0CoA) [cytosol] + Diphosphate [cytosol]
   Genes: PP_2213 or PP_4549 or PP_4550

12. Glucosamine-1-phosphate N-acetyltransferase, EC 2.3.1.157, 2.3.1.4
   Acetyl-CoA + D-Glucosamine 1-phosphate → N-Acetyl-D-glucosamine 1-phosphate + CoA + H+  (cytosol)
   Genes: PP_5411

13. UDP-N-acetylglucosamine diphosphorylase, EC 2.7.7.23
   N-Acetyl-D-glucosamine 1-phosphate + H+ + UTP C9H11N2O15P3 → Diphosphate + UDP-N-acetyl-D-glucosamine  (cytosol)
   Genes: PP_5411

14. UDP-N-acetylglucosamine 2-epimerase, EC 5.1.3.14
   UDP-N-acetyl-D-glucosamine ⇌ UDP-N-acetyl-D-mannosamine  (cytosol)
   Genes: PP_1811

15. UDP-N-acetylglucosamine 1-carboxyvinyltransferase, EC 2.5.1.7
   Phosphoenolpyruvate + UDP-N-acetyl-D-glucosamine → Phosphate + UDP-N-acetyl-3-O-(1-carboxyvinyl)-D-glucosamine  (cytosol)
   Genes: PP_0964

16. UDP-N-acetylenolpyruvoylglucosamine reductase, EC 1.3.1.98
   H+ + NADPH + UDP-N-acetyl-3-O-(1-carboxyvinyl)-D-glucosamine → NADP+ + UDP-N-acetylmuramate  (cytosol)
   Genes: PP_1904 or PP_3745

17. UDP-N-acetylmuramoyl-L-alanine synthetase, EC 6.3.2.8
   L-Alanine + ATP C10H12N5O13P3 + UDP-N-acetylmuramate → ADP C10H12N5O10P2 + H+ + Phosphate + UDP-N-acetylmuramoyl-L-alanine  (cytosol)
   Genes: PP_0547 or PP_1338

18. UDP-N-acetylmuramoyl-L-alanyl-D-glutamate synthetase, EC 6.3.2.9
   ATP C10H12N5O13P3 + D-Glutamate + UDP-N-acetylmuramoyl-L-alanine → ADP C10H12N5O10P2 + H+ + Phosphate + UDP-N-acetylmuramoyl-L-alanyl-D-glutamate  (cytosol)
   Genes: PP_1335

19. UDP-N-acetylmuramoyl-L-alanyl-D-glutamyl-meso-2,6-diaminopimelate synthetase, EC 6.3.2.13
   Meso-2,6-Diaminoheptanedioate + ATP C10H12N5O13P3 + UDP-N-acetylmuramoyl-L-alanyl-D-glutamate → ADP C10H12N5O10P2 + H+ + Phosphate + UDP-N-acetylmuramoyl-L-alanyl-D-gamma-glutamyl-meso-2,6-diaminopimelate  (cytosol)
   Genes: PP_1332

20. UDP-N-acetylmuramoyl-L-alanyl-D-glutamyl-meso-2,6-diaminopimeloyl-D-alanyl-D-alanine synthetase, EC 6.3.2.10
   D-Alanyl-D-alanine + ATP C10H12N5O13P3 + UDP-N-acetylmuramoyl-L-alanyl-D-gamma-glutamyl-meso-2,6-diaminopimelate → ADP C10H12N5O10P2 + H+ + Phosphate + UDP-N-acetylmuramoyl-L-alanyl-D-glutamyl-meso-2,6-diaminopimeloyl-D-alanyl-D-alanine  (cytosol)
   Genes: PP_1333

21. Phospho-N-acetylmuramoyl-pentapeptide-transferase (meso-2,6-diaminopimelate), EC 2.7.8.13
   Undecaprenyl phosphate + UDP-N-acetylmuramoyl-L-alanyl-D-glutamyl-meso-2,6-diaminopimeloyl-D-alanyl-D-alanine → Undecaprenyl-diphospho-N-acetylmuramoyl-L-alanyl-D-glutamyl-meso-2,6-diaminopimeloyl-D-alanyl-D-alanine + UMP C9H11N2O9P  (cytosol)
   Genes: PP_1334

22. UDP-N-acetylglucosamine-N-acetylmuramyl-(pentapeptide)pyrophosphoryl-undecaprenol N-acetylglucosamine transferase, EC 2.4.1.227
   UDP-N-acetyl-D-glucosamine + Undecaprenyl-diphospho-N-acetylmuramoyl-L-alanyl-D-glutamyl-meso-2,6-diaminopimeloyl-D-alanyl-D-alanine → H+ + Undecaprenyl-diphospho-N-acetylmuramoyl-(N-acetylglucosamine)-L-ala-D-glu-meso-2,6-diaminopimeloyl-D-ala-D-ala + UDP C9H11N2O12P2  (cytosol)
   Genes: PP_1337

23. UDP-N-acetylglucosamine:undecaprenylphosphate N-acetylglucosamine -1-phosphate transferase
   UDP-N-acetyl-D-glucosamine + Undecaprenyl phosphate → UMP C9H11N2O9P + Undecaprenyl diphospho N-acetyl-glucosamine  (cytosol)
   Genes: PP_1804

24. Glucose-1-phosphate thymidylyltransferase, EC 2.7.7.24
   DTTP C10H13N2O14P3 + D-Glucose 1-phosphate + H+ → DTDPglucose + Diphosphate  (cytosol)
   Genes: PP_1783

25. DTDPglucose 4,6-dehydratase, EC 4.2.1.46
   DTDPglucose → DTDP-4-dehydro-6-deoxy-D-glucose + H2O  (cytosol)
   Genes: PP_1785

26. DTDP-4-dehydrorhamnose 3,5-epimerase, EC 5.1.3.13
   DTDP-4-dehydro-6-deoxy-D-glucose → DTDP-4-dehydro-6-deoxy-L-mannose  (cytosol)
   Genes: PP_0265 or PP_1782

27. DTDP-4-dehydrorhamnose reductase, EC 1.1.1.133
   DTDP-4-dehydro-6-deoxy-L-mannose + H+ + NADPH → DTDP-L-rhamnose + NADP+  (cytosol)
   Genes: PP_0500 or PP_1784

28. UTP-glucose-1-phosphate uridylyltransferase (irreversible), EC 2.7.7.64, 2.7.7.9
   D-Glucose 1-phosphate + H+ + UTP C9H11N2O15P3 → Diphosphate + UDPglucose  (cytosol)
   Genes: PP_3821

29. Glutamine-fructose-6-phosphate transaminase, EC 2.6.1.16
   D-Fructose 6-phosphate + L-Glutamine → D-Glucosamine 6-phosphate + L-Glutamate  (cytosol)
   Genes: PP_5409

30. Phosphoglucosamine mutase, EC 5.4.2.10
   D-Glucosamine 1-phosphate ⇌ D-Glucosamine 6-phosphate  (cytosol)
   Genes: PP_4716 or PP_5288

31. Glutamate racemase, EC 5.1.1.3
   D-Glutamate ⇌ L-Glutamate  (cytosol)
   Genes: PP_0736

32. Mannose-1-phosphate guanylyltransferase (GDP), EC 2.7.7.22
   GDP C10H12N5O11P2 + H+ + D-Mannose 1-phosphate → GDP-D-mannose + Phosphate  (cytosol)
   Genes: PP_1277 or PP_1776

33. GDP-D-mannose dehydratase, EC 4.2.1.47
   GDP-D-mannose → GDP-4-dehydro-6-deoxy-D-mannose + H2O  (cytosol)
   Genes: PP_1799

34. Myo-inositol 1-phosphatase, EC 3.1.3.25
   H2O + 1D-myo-Inositol 1-phosphate → Myo-Inositol + Phosphate  (cytosol)
   Genes: PP_0838

35. Undecaprenyl-diphosphatase
   H2O + Undecaprenyl diphosphate → H+ + Phosphate + Undecaprenyl phosphate  (cytosol)
   Genes: PP_2862

36. Undecaprenyl-diphosphatase (periplasm)
   H2O + Undecaprenyl diphosphate → H+ + Phosphate + Undecaprenyl phosphate  (periplasm)
   Genes: PP_2862

37. D-alanine-D-alanine ligase (reversible), EC 6.3.2.4
   2 D-Alanine + ATP C10H12N5O13P3 ⇌ ADP C10H12N5O10P2 + D-Alanyl-D-alanine + H+ + Phosphate  (cytosol)
   Genes: PP_1339 or PP_4346

38. 3-oxoacyl-[acyl-carrier-protein] reductase (n-C4:0), EC 1.1.1.100
   Acetoacetyl-ACP + H+ + NADPH ⇌ (3R)-3-Hydroxyacyl-[acyl-carrier protein] + NADP+  (cytosol)
   Genes: PP_1914

39. 3-hydroxyacyl-[acyl-carrier-protein] dehydratase (n-C4:0), EC 4.2.1.58
   (3R)-3-Hydroxyacyl-[acyl-carrier protein] → But-2-enoyl-[acyl-carrier protein] + H2O  (cytosol)
   Genes: PP_1602 or PP_4174

40. Enoyl-[acyl-carrier-protein] reductase (NADPH) (n-C4:0), EC 2.3.1.86
   But-2-enoyl-[acyl-carrier protein] + H+ + NADPH → Butyryl-ACP (n-C4:0ACP) + NADP+  (cytosol)

41. 3-oxoacyl-[acyl-carrier-protein] synthase (n-C6:0), EC 2.3.1.86
   Butyryl-ACP (n-C4:0ACP) + H+ + Malonyl-[acyl-carrier protein] → 3-Oxohexanoyl-[acyl-carrier protein] + Acyl carrier protein + CO2  (cytosol)
   Genes: PP_1916 or PP_3303 or PP_4175

42. 3-oxoacyl-[acyl-carrier-protein] reductase (n-C6:0), EC 1.1.1.100, 2.3.1.-, 2.3.1.85
   3-Oxohexanoyl-[acyl-carrier protein] + H+ + NADPH ⇌ (R)-3-Hydroxyhexanoyl-[acyl-carrier protein] + NADP+  (cytosol)
   Genes: PP_1914

43. 3-hydroxyacyl-[acyl-carrier-protein] dehydratase (n-C6:0), EC 2.3.1.-, 2.3.1.85, 2.3.1.86
   (R)-3-Hydroxyhexanoyl-[acyl-carrier protein] → H2O + Trans-Hex-2-enoyl-[acyl-carrier protein]  (cytosol)
   Genes: PP_1602 or PP_4174

44. Enoyl-[acyl-carrier-protein] reductase (NADPH) (n-C6:0), EC 2.3.1.86
   H+ + NADPH + Trans-Hex-2-enoyl-[acyl-carrier protein] → Hexanoyl-ACP (n-C6:0ACP) + NADP+  (cytosol)

45. 3-oxoacyl-[acyl-carrier-protein] synthase (n-C8:0), EC 2.3.1.86
   H+ + Hexanoyl-ACP (n-C6:0ACP) + Malonyl-[acyl-carrier protein] → 3-Oxooctanoyl-[acyl-carrier protein] + Acyl carrier protein + CO2  (cytosol)
   Genes: PP_1916 or PP_3303 or PP_4175

46. 3-oxoacyl-[acyl-carrier-protein] reductase (n-C8:0), EC 1.1.1.100, 2.3.1.-, 2.3.1.85
   3-Oxooctanoyl-[acyl-carrier protein] + H+ + NADPH ⇌ (R)-3-Hydroxyoctanoyl-[acyl-carrier protein] + NADP+  (cytosol)
   Genes: PP_1914

47. 3-hydroxyacyl-[acyl-carrier-protein] dehydratase (n-C8:0), EC 2.3.1.-, 2.3.1.85, 2.3.1.86
   (R)-3-Hydroxyoctanoyl-[acyl-carrier protein] → H2O + Trans-Oct-2-enoyl-[acyl-carrier protein]  (cytosol)
   Genes: PP_1602 or PP_4174

48. Enoyl-[acyl-carrier-protein] reductase (NADPH) (n-C8:0), EC 2.3.1.86
   H+ + NADPH + Trans-Oct-2-enoyl-[acyl-carrier protein] → Octanoyl-ACP (n-C8:0ACP) + NADP+  (cytosol)

49. 3-oxoacyl-[acyl-carrier-protein] synthase (n-C10:0), EC 2.3.1.86
   H+ + Malonyl-[acyl-carrier protein] + Octanoyl-ACP (n-C8:0ACP) → 3-Oxodecanoyl-[acyl-carrier protein] + Acyl carrier protein + CO2  (cytosol)
   Genes: PP_1916 or PP_3303 or PP_4175

50. 3-oxoacyl-[acyl-carrier-protein] reductase (n-C10:0), EC 1.1.1.100, 2.3.1.-, 2.3.1.85
   3-Oxodecanoyl-[acyl-carrier protein] + H+ + NADPH ⇌ (R)-3-Hydroxydecanoyl-[acyl-carrier protein] + NADP+  (cytosol)
   Genes: PP_1914

51. 3-hydroxyacyl-[acyl-carrier-protein] dehydratase (n-C10:0), EC 2.3.1.-, 2.3.1.85, 2.3.1.86
   (R)-3-Hydroxydecanoyl-[acyl-carrier protein] → H2O + Trans-Dec-2-enoyl-[acyl-carrier protein]  (cytosol)
   Genes: PP_1602 or PP_4174

52. Trans-2-decenoyl-ACP isomerase
   Trans-Dec-2-enoyl-[acyl-carrier protein] ⇌ Cis-dec-3-enoyl-[acyl-carrier protein] (n-C10:1)  (cytosol)
   Genes: PP_4174

53. 3-oxoacyl-[acyl-carrier-protein] synthase (n-C12:1), EC 2.3.1.41
   Cis-dec-3-enoyl-[acyl-carrier protein] (n-C10:1) + H+ + Malonyl-[acyl-carrier protein] → 3-oxo-cis-dodec-5-enoyl-[acyl-carrier protein] + Acyl carrier protein + CO2  (cytosol)
   Genes: PP_4175

54. 3-oxoacyl-[acyl-carrier-protein] reductase (n-C12:1), EC 1.1.1.100
   3-oxo-cis-dodec-5-enoyl-[acyl-carrier protein] + H+ + NADPH → (R)-3-hydroxy-cis-dodec-5-enoyl-[acyl-carrier protein] + NADP+  (cytosol)
   Genes: PP_1914

55. 3-hydroxyacyl-[acyl-carrier-protein] dehydratase (n-C12:1), EC 4.2.1.61
   (R)-3-hydroxy-cis-dodec-5-enoyl-[acyl-carrier protein] → H2O + Trans-3-cis-5-dodecenoyl-[acyl-carrier protein]  (cytosol)
   Genes: PP_1602 or PP_4174

56. Enoyl-[acyl-carrier-protein] reductase (NADH) (n-C12:1), EC 1.3.1.9
   H+ + NADH + Trans-3-cis-5-dodecenoyl-[acyl-carrier protein] → Cis-dodec-5-enoyl-[acyl-carrier protein] (n-C12:1) + NAD+  (cytosol)
   Genes: PP_4635

57. 3-oxoacyl-[acyl-carrier-protein] synthase (n-C14:1), EC 2.3.1.41
   Cis-dodec-5-enoyl-[acyl-carrier protein] (n-C12:1) + H+ + Malonyl-[acyl-carrier protein] → 3-oxo-cis-myristol-7-eoyl-[acyl-carrier protein] + Acyl carrier protein + CO2  (cytosol)
   Genes: PP_4175

58. 3-oxoacyl-[acyl-carrier-protein] reductase (n-C14:1), EC 1.1.1.100
   3-oxo-cis-myristol-7-eoyl-[acyl-carrier protein] + H+ + NADPH → (R)-3-hydroxy-cis-myristol-7-eoyl-[acyl-carrier protein] + NADP+  (cytosol)
   Genes: PP_1914

59. 3-hydroxyacyl-[acyl-carrier-protein] dehydratase (n-C14:1), EC 4.2.1.61
   (R)-3-hydroxy-cis-myristol-7-eoyl-[acyl-carrier protein] → H2O + Trans-3-cis-7-myristoleoyl-[acyl-carrier protein]  (cytosol)
   Genes: PP_1602 or PP_4174

60. Enoyl-[acyl-carrier-protein] reductase (NADPH) (n-C14:1), EC 1.3.1.10
   H+ + NADPH + Trans-3-cis-7-myristoleoyl-[acyl-carrier protein] → NADP+ + Cis-tetradec-7-enoyl-[acyl-carrier protein] (n-C14:1)  (cytosol)

61. 3-oxoacyl-[acyl-carrier-protein] synthase (n-C16:1), EC 2.3.1.41
   H+ + Malonyl-[acyl-carrier protein] + Cis-tetradec-7-enoyl-[acyl-carrier protein] (n-C14:1) → 3-oxo-cis-palm-9-eoyl-[acyl-carrier protein] + Acyl carrier protein + CO2  (cytosol)
   Genes: PP_4175

62. 3-oxoacyl-[acyl-carrier-protein] reductase (n-C16:1), EC 1.1.1.100
   3-oxo-cis-palm-9-eoyl-[acyl-carrier protein] + H+ + NADPH → (R)-3-hydroxy-cis-palm-9-eoyl-[acyl-carrier protein] + NADP+  (cytosol)
   Genes: PP_1914

63. 3-hydroxyacyl-[acyl-carrier-protein] dehydratase (n-C16:1), EC 4.2.1.61
   (R)-3-hydroxy-cis-palm-9-eoyl-[acyl-carrier protein] → H2O + Trans-3-cis-9-palmitoleoyl-[acyl-carrier protein]  (cytosol)
   Genes: PP_1602 or PP_4174

64. Enoyl-[acyl-carrier-protein] reductase (NADPH) (n-C16:1), EC 1.3.1.10
   H+ + NADPH + Trans-3-cis-9-palmitoleoyl-[acyl-carrier protein] → Cis-hexadec-9-enoyl-[acyl-carrier protein] (n-C16:1) + NADP+  (cytosol)

65. 3-oxoacyl-[acyl-carrier-protein] synthase (n-C18:1), EC 2.3.1.179
   H+ + Cis-hexadec-9-enoyl-[acyl-carrier protein] (n-C16:1) + Malonyl-[acyl-carrier protein] → 3-oxo-cis-vacc-11-enoyl-[acyl-carrier protein] + Acyl carrier protein + CO2  (cytosol)
   Genes: PP_4175

66. 3-oxoacyl-[acyl-carrier-protein] reductase (n-C18:1), EC 1.1.1.100
   3-oxo-cis-vacc-11-enoyl-[acyl-carrier protein] + H+ + NADPH → (R)-3-hydroxy-cis-vacc-11-enoyl-[acyl-carrier protein] + NADP+  (cytosol)
   Genes: PP_1914

67. 3-hydroxyacyl-[acyl-carrier-protein] dehydratase (n-C18:1), EC 4.2.1.61
   (R)-3-hydroxy-cis-vacc-11-enoyl-[acyl-carrier protein] → H2O + Trans-3-cis-11-vacceoyl-[acyl-carrier protein]  (cytosol)
   Genes: PP_1602 or PP_4174

68. Enoyl-[acyl-carrier-protein] reductase (NADPH) (n-C18:1), EC 1.3.1.10
   H+ + NADPH + Trans-3-cis-11-vacceoyl-[acyl-carrier protein] → NADP+ + Cis-octadec-11-enoyl-[acyl-carrier protein] (n-C18:1)  (cytosol)

69. Enoyl-[acyl-carrier-protein] reductase (NADPH) (n-C12:1), EC 1.3.1.10
   H+ + NADPH + Trans-3-cis-5-dodecenoyl-[acyl-carrier protein] → Cis-dodec-5-enoyl-[acyl-carrier protein] (n-C12:1) + NADP+  (cytosol)

70. Enoyl-[acyl-carrier-protein] reductase (NADPH) (n-C10:0), EC 2.3.1.86
   H+ + NADPH + Trans-Dec-2-enoyl-[acyl-carrier protein] → Decanoyl-ACP (n-C10:0ACP) + NADP+  (cytosol)

71. 3-oxoacyl-[acyl-carrier-protein] synthase (n-C12:0), EC 2.3.1.86
   Decanoyl-ACP (n-C10:0ACP) + H+ + Malonyl-[acyl-carrier protein] → 3-Oxododecanoyl-[acyl-carrier protein] + Acyl carrier protein + CO2  (cytosol)
   Genes: PP_1916 or PP_3303 or PP_4175

72. 3-oxoacyl-[acyl-carrier-protein] reductase (n-C12:0), EC 1.1.1.100, 2.3.1.-, 2.3.1.85
   3-Oxododecanoyl-[acyl-carrier protein] + H+ + NADPH ⇌ (R)-3-Hydroxydodecanoyl-[acyl-carrier protein] + NADP+  (cytosol)
   Genes: PP_1914

73. 3-hydroxyacyl-[acyl-carrier-protein] dehydratase (n-C12:0), EC 2.3.1.-, 2.3.1.85, 2.3.1.86
   (R)-3-Hydroxydodecanoyl-[acyl-carrier protein] → H2O + Trans-Dodec-2-enoyl-[acyl-carrier protein]  (cytosol)
   Genes: PP_1602 or PP_4174

74. Enoyl-[acyl-carrier-protein] reductase (NADPH) (n-C12:0), EC 2.3.1.86
   H+ + NADPH + Trans-Dodec-2-enoyl-[acyl-carrier protein] → Dodecanoyl-ACP (n-C12:0ACP) + NADP+  (cytosol)

75. 3-oxoacyl-[acyl-carrier-protein] synthase (n-C14:0), EC 2.3.1.86
   Dodecanoyl-ACP (n-C12:0ACP) + H+ + Malonyl-[acyl-carrier protein] → 3-Oxotetradecanoyl-[acyl-carrier protein] + Acyl carrier protein + CO2  (cytosol)
   Genes: PP_1916 or PP_3303 or PP_4175

76. 3-oxoacyl-[acyl-carrier-protein] reductase (n-C14:0), EC 1.1.1.100, 2.3.1.-, 2.3.1.85
   3-Oxotetradecanoyl-[acyl-carrier protein] + H+ + NADPH ⇌ (R)-3-Hydroxytetradecanoyl-[acyl-carrier protein] + NADP+  (cytosol)
   Genes: PP_1914

77. 3-hydroxyacyl-[acyl-carrier-protein] dehydratase (n-C14:0), EC 2.3.1.-, 2.3.1.85, 2.3.1.86
   (R)-3-Hydroxytetradecanoyl-[acyl-carrier protein] → H2O + Trans-Tetradec-2-enoyl-[acyl-carrier protein]  (cytosol)
   Genes: PP_1602 or PP_4174

78. Enoyl-[acyl-carrier-protein] reductase (NADPH) (n-C14:0), EC 2.3.1.86
   H+ + NADPH + Trans-Tetradec-2-enoyl-[acyl-carrier protein] → Myristoyl-ACP (n-C14:0ACP) + NADP+  (cytosol)

79. 3-oxoacyl-[acyl-carrier-protein] synthase (n-C16:0), EC 2.3.1.86
   H+ + Malonyl-[acyl-carrier protein] + Myristoyl-ACP (n-C14:0ACP) → 3-Oxohexadecanoyl-[acyl-carrier protein] + Acyl carrier protein + CO2  (cytosol)
   Genes: PP_1916 or PP_3303 or PP_4175

80. 3-oxoacyl-[acyl-carrier-protein] reductase (n-C16:0), EC 1.1.1.100, 2.3.1.-, 2.3.1.85
   3-Oxohexadecanoyl-[acyl-carrier protein] + H+ + NADPH ⇌ R-3-hydroxypalmitoyl-[acyl-carrier protein] + NADP+  (cytosol)
   Genes: PP_1914

81. 3-hydroxyacyl-[acyl-carrier-protein] dehydratase (n-C16:0), EC 2.3.1.-, 2.3.1.85, 2.3.1.86
   R-3-hydroxypalmitoyl-[acyl-carrier protein] → H2O + Trans-Hexadec-2-enoyl-[acyl-carrier protein]  (cytosol)
   Genes: PP_1602 or PP_4174

82. Enoyl-[acyl-carrier-protein] reductase (NADPH) (n-C16:0), EC 1.3.1.10
   H+ + NADPH + Trans-Hexadec-2-enoyl-[acyl-carrier protein] → NADP+ + Palmitoyl-ACP (n-C16:0ACP)  (cytosol)

83. 3-oxoacyl-[acyl-carrier-protein] synthase (n-C18:0), EC 2.3.1.41
   H+ + Malonyl-[acyl-carrier protein] + Palmitoyl-ACP (n-C16:0ACP) → 3-Oxooctadecanoyl-[acyl-carrier protein] + Acyl carrier protein + CO2  (cytosol)
   Genes: PP_4175

84. 3-oxoacyl-[acyl-carrier-protein] reductase (n-C18:0), EC 1.1.1.100
   3-Oxooctadecanoyl-[acyl-carrier protein] + H+ + NADPH ⇌ (R)-3-Hydroxyoctadecanoyl-[acyl-carrier protein] + NADP+  (cytosol)
   Genes: PP_1914

85. 3-hydroxyacyl-[acyl-carrier-protein] dehydratase (n-C18:0), EC 2.3.1.-, 4.2.1.-, 4.2.1.61
   (R)-3-Hydroxyoctadecanoyl-[acyl-carrier protein] → H2O + Trans-octadec-2-enoyl-[acyl-carrier protein]  (cytosol)
   Genes: PP_1602 or PP_4174

86. Enoyl-[acyl-carrier-protein] reductase (NADPH) (n-C18:0), EC 1.3.1.10
   H+ + NADPH + Trans-octadec-2-enoyl-[acyl-carrier protein] → Octadecanoyl-ACP (n-C18:0ACP) + NADP+  (cytosol)

Subsystem: Cell Envelope Biosynthesis